Lysine biosynthesis - Chlamydia trachomatis G/9768
KEGG pathway ctw00300
Organism: Chlamydia trachomatis G/9768 (Prokaryotes > Bacteria > Chlamydiota > Chlamydia)
Derived from the reference map by orthology, which does not show that the pathway is active here.
Class: Metabolism > Amino acid metabolism

Lysine biosynthesis, DAP aminotransferase pathway, aspartate => lysine (module M00527, partly present):
1. L-Aspartate => 4-Phospho-L-aspartate. ATP + L-Aspartate <=> ADP + 4-Phospho-L-aspartate (R00480, EC 2.7.2.4). Catalysed by aspartate kinase: G9768_01875.
2. 4-Phospho-L-aspartate => L-Aspartate 4-semialdehyde. L-Aspartate 4-semialdehyde + Orthophosphate + NADP+ <=> 4-Phospho-L-aspartate + NADPH + H+ (R02291, EC 1.2.1.11). Catalysed by aspartate-semialdehyde dehydrogenase: G9768_01880.
3. L-Aspartate 4-semialdehyde => (2S,4S)-4-Hydroxy-2,3,4,5-tetrahydrodipicolinate. L-Aspartate 4-semialdehyde + Pyruvate <=> (2S,4S)-4-Hydroxy-2,3,4,5-tetrahydrodipicolinate + H2O (R10147, EC 4.3.3.7). Catalysed by 4-hydroxy-tetrahydrodipicolinate synthase: G9768_01870.
4. (2S,4S)-4-Hydroxy-2,3,4,5-tetrahydrodipicolinate => 2,3,4,5-Tetrahydrodipicolinate. 2,3,4,5-Tetrahydrodipicolinate + NAD+ + H2O <=> (2S,4S)-4-Hydroxy-2,3,4,5-tetrahydrodipicolinate + NADH + H+ (R04198, EC 1.17.1.8). Catalysed by 4-hydroxy-tetrahydrodipicolinate reductase: G9768_01885. Alternatively: 2,3,4,5-Tetrahydrodipicolinate + NADP+ + H2O <=> (2S,4S)-4-Hydroxy-2,3,4,5-tetrahydrodipicolinate + NADPH + H+ (R04199, EC 1.17.1.8). Catalysed by 4-hydroxy-tetrahydrodipicolinate reductase: G9768_01885.
5. 2,3,4,5-Tetrahydrodipicolinate <=> LL-2,6-Diaminoheptanedioate. LL-2,6-Diaminoheptanedioate + 2-Oxoglutarate <=> 2,3,4,5-Tetrahydrodipicolinate + L-Glutamate + H2O (R07613, EC 2.6.1.83). Catalysed by LL-diaminopimelate aminotransferase: G9768_02015.
6. LL-2,6-Diaminoheptanedioate <=> meso-2,6-Diaminoheptanedioate (R02735, EC 5.1.1.7). Catalysed by diaminopimelate epimerase: dapF (G9768_02225).
7. meso-2,6-Diaminoheptanedioate => L-Lysine. Reaction R00451. No gene is listed for this step.

Further reactions:
  meso-2,6-Diaminoheptanedioate => UDP-N-acetylmuramoyl-L-alanyl-gamma-D-glutamyl-meso-2,6-diaminopimelate. ATP + UDP-N-acetylmuramoyl-L-alanyl-D-glutamate + meso-2,6-Diaminoheptanedioate <=> ADP + Orthophosphate + UDP-N-acetylmuramoyl-L-alanyl-gamma-D-glutamyl-meso-2,6-diaminopimelate (R02788, EC 6.3.2.13). Catalysed by UDP-N-acetylmuramoyl-L-alanyl-D-glutamate--2,6-diaminopimelate ligase: murE (G9768_01380).
  UDP-N-acetylmuramoyl-L-alanyl-gamma-D-glutamyl-meso-2,6-diaminopimelate => UDP-N-acetylmuramoyl-L-alanyl-D-glutamyl-6-carboxy-L-lysyl-D-alanyl-D-alanine. ATP + UDP-N-acetylmuramoyl-L-alanyl-gamma-D-glutamyl-meso-2,6-diaminopimelate + D-Alanyl-D-alanine <=> ADP + Orthophosphate + UDP-N-acetylmuramoyl-L-alanyl-D-glutamyl-6-carboxy-L-lysyl-D-alanyl-D-alanine (R04617, EC 6.3.2.10). Catalysed by UDP-N-acetylmuramoyl-tripeptide--D-alanyl-D-alanine ligase: G9768_04010.
